Selenocompound metabolism in Corynebacterium urealyticum
Subsystem of 43771.9 (emmamglass/PATHGENN), a genome-scale metabolic model of Corynebacterium urealyticum. It holds 5 reactions and 17 genes.
The model file names no subsystems; reactions are grouped by the subsystem or pathway that their identifiers have in BiGG, VMH, KEGG or MetaCyc, so a group may be only a fragment of its pathway.
The model names genes by KEGG entries, such as bbt:BBta_6984. These are probably homologs, not this organism's own genes.

1. ATP:selenate adenylyltransferase (rxn23129_c), EC 2.7.7.4
   Selenate + ATP ⇌ PPi + Adenylylselenate  (cytosol)
   Genes: bbt:BBta_6984 or alus:STSP2_00020 or bra:BRADO1063 or cur:cu1743 or xau:Xaut_1400 or rpc:RPC_4017 or gak:X907_0578 or cur:cu1742

2. Hydrogen selenide:NADP+ oxidoreductase (rxn32752_c), EC 1.8.1.-, 1.8.1.9
   Selenite + 3 NADPH + 4 H+ ⇌ Selenide + 3 H2O + 3 NADP  (cytosol)
   Genes: taci:TDSAC_0959 or mrh:MycrhN_4150 or msal:DSM43276_02439 or cur:cu2017 or req:REQ_25220 or nad:NCTC11293_04798

3. methaneselenol:NADP+ oxidoreductase (rxn16213_c), EC 1.8.1.9
   Methylselenic acid + 2 NADPH + 3 H+ ⇌ Methaneselenol + 2 H2O + 2 NADP  (cytosol)
   Genes: taci:TDSAC_0959 or mrh:MycrhN_4150 or msal:DSM43276_02439 or cur:cu2017 or req:REQ_25220 or nad:NCTC11293_04798

4. Selenocystathionine L-homocysteine-lyase (deaminating) (rxn03379_c), EC 4.4.1.8
   Selenocystathionine + H2O ⇌ Selenohomocysteine + NH3 + Pyruvate  (cytosol)
   Genes: cur:cu1343

5. 5-methyltetrahydropteroyltri-L-glutamate:L-selenohomocysteine Se-methyltransferase (rxn16206_c), EC 2.1.1.13, 2.1.1.14
   5-Methyltetrahydropteroyltri-L-glutamate + Selenohomocysteine ⇌ Selenomethionine + Tetrahydropteroyltri-L-glutamate  (cytosol)
   Genes: cur:cu1766 or cur:cu1584

Genes: bbt:BBta_6984, alus:STSP2_00020, bra:BRADO1063, cur:cu1743, xau:Xaut_1400, rpc:RPC_4017, gak:X907_0578, cur:cu1742, taci:TDSAC_0959, mrh:MycrhN_4150, msal:DSM43276_02439, cur:cu2017, req:REQ_25220, nad:NCTC11293_04798, cur:cu1343, cur:cu1766, cur:cu1584